Pathway: Vitamin B6 metabolism - Citrobacter freundii complex sp. CFNIH3
KEGG pathway cfq00750
Organism: Citrobacter freundii complex sp. CFNIH3 (Prokaryotes > Bacteria > Enterobacteria > Citrobacter)
Genes are placed on KEGG's reference pathway by orthology. The organism may not use every step.
Class: Metabolism > Metabolism of cofactors and vitamins

Pyridoxal phosphate biosynthesis, erythrose-4P => pyridoxal-P (module M00124, complete in this genome):
1) D-Erythrose 4-phosphate <=> 4-Phospho-D-erythronate. D-Erythrose 4-phosphate + NAD+ + H2O <=> 4-Phospho-D-erythronate + NADH + H+ (R01825, EC 1.2.1.72). Catalysed by D-erythrose 4-phosphate dehydrogenase: C2U38_20840.
2) 4-Phospho-D-erythronate <=> 2-Oxo-3-hydroxy-4-phosphobutanoate. 4-Phospho-D-erythronate + NAD+ <=> 2-Oxo-3-hydroxy-4-phosphobutanoate + NADH + H+ (R04210, EC 1.1.1.290). Catalysed by erythronate-4-phosphate dehydrogenase: C2U38_17100.
3) 2-Oxo-3-hydroxy-4-phosphobutanoate <=> O-Phospho-4-hydroxy-L-threonine. O-Phospho-4-hydroxy-L-threonine + 2-Oxoglutarate <=> 2-Oxo-3-hydroxy-4-phosphobutanoate + L-Glutamate (R05085, EC 2.6.1.52). Catalysed by phosphoserine aminotransferase: C2U38_08640.
4) O-Phospho-4-hydroxy-L-threonine => 2-Amino-3-oxo-4-phosphonooxybutyrate. O-Phospho-4-hydroxy-L-threonine + NAD+ <=> 2-Amino-3-oxo-4-phosphonooxybutyrate + NADH + H+ (R05681, EC 1.1.1.262). Catalysed by 4-hydroxythreonine-4-phosphate dehydrogenase: pdxA (C2U38_03605).
5) 2-Amino-3-oxo-4-phosphonooxybutyrate => 3-Amino-2-oxopropyl phosphate. 2-Amino-3-oxo-4-phosphonooxybutyrate <=> 3-Amino-2-oxopropyl phosphate + CO2 (R07406, EC 1.1.1.262). Catalysed by 4-hydroxythreonine-4-phosphate dehydrogenase: pdxA.
6) 3-Amino-2-oxopropyl phosphate => Pyridoxine phosphate. 3-Amino-2-oxopropyl phosphate + 1-Deoxy-D-xylulose 5-phosphate <=> Pyridoxine phosphate + Orthophosphate + 2 H2O (R05838, EC 2.6.99.2). Catalysed by pyridoxine 5-phosphate synthase: C2U38_18600.
7) Pyridoxine phosphate => Pyridoxal phosphate. Pyridoxine phosphate + Oxygen <=> Hydrogen peroxide + Pyridoxal phosphate (R00278, EC 1.4.3.5). Catalysed by pyridoxamine 5'-phosphate oxidase: pdxH (C2U38_12705).

Further reactions:
O-Phospho-4-hydroxy-L-threonine => 4-Hydroxy-L-threonine. O-Phospho-4-hydroxy-L-threonine + H2O <=> 4-Hydroxy-L-threonine + Orthophosphate (R05086, EC 4.2.3.1). Catalysed by threonine synthase: C2U38_03345.
Pyridoxal => Pyridoxal phosphate. ATP + Pyridoxal <=> ADP + Pyridoxal phosphate (R00174, EC 2.7.1.35). Catalysed by pyridoxine kinase: C2U38_02830, C2U38_12695, pdxK (C2U38_17860).
Pyridoxal phosphate => Pyridoxal. Pyridoxal phosphate + H2O <=> Pyridoxal + Orthophosphate (R00173, EC 3.1.3.74). Catalysed by pyridoxal phosphatase: C2U38_07895; sugar-phosphatase / pyridoxal phosphatase: C2U38_25465.
Pyridoxine <=> Pyridoxal. Pyridoxine + Oxygen <=> Pyridoxal + Hydrogen peroxide (R01711, EC 1.4.3.5). Catalysed by pyridoxamine 5'-phosphate oxidase: pdxH.
Pyridoxine => Pyridoxine phosphate. ATP + Pyridoxine <=> ADP + Pyridoxine phosphate (R01909, EC 2.7.1.35). Catalysed by pyridoxine kinase: C2U38_02830, C2U38_12695, pdxK.
Pyridoxine phosphate => Pyridoxine. Pyridoxine + Orthophosphate <=> Pyridoxine phosphate + H2O (R01911, EC 3.1.3.74). Catalysed by sugar-phosphatase / pyridoxal phosphatase: C2U38_25465.
Pyridoxamine phosphate => Pyridoxal phosphate. Pyridoxamine phosphate + H2O + Oxygen <=> Pyridoxal phosphate + Ammonia + Hydrogen peroxide (R00277, EC 1.4.3.5). Catalysed by pyridoxamine 5'-phosphate oxidase: pdxH.
Pyridoxamine <=> Pyridoxal. Pyridoxamine + H2O + Oxygen <=> Pyridoxal + Ammonia + Hydrogen peroxide (R01710, EC 1.4.3.5). Catalysed by pyridoxamine 5'-phosphate oxidase: pdxH.
Pyridoxamine => Pyridoxamine phosphate. ATP + Pyridoxamine <=> ADP + Pyridoxamine phosphate (R02493, EC 2.7.1.35). Catalysed by pyridoxine kinase: C2U38_02830, C2U38_12695, pdxK.

Modules complete in this genome:
Pyridoxal phosphate biosynthesis, erythrose-4P => pyridoxal-P (M00124)
